Terpenoid backbone biosynthesis in Parabacteroides goldsteinii (metagenomic species pangenome msp_0028)
Subsystem of Gut microbiome atlas model msp_0028, a genome-scale metabolic model of Parabacteroides goldsteinii (metagenomic species pangenome msp_0028). It holds 17 reactions.
The model file names no subsystems; reactions are grouped by the subsystem or pathway that their identifiers have in BiGG, VMH, KEGG or MetaCyc, so a group may be only a fragment of its pathway.

- 2 NAD + CoA + Mevalonic acid <-> 2 NADH + 2 H+ + HMG-CoA in the cytosol. (R)-Mevalonate:NAD+ oxidoreductase (CoA-acetylating) (EC 1.1.1.88), no gene assigned.
- ATP + 5-phosphomevalonate <-> ADP + 5-diphosphomevalonate in the cytosol. ATP:(R)-5-phosphomevalonate phosphotransferase (EC 2.7.4.2), no gene assigned.
- ATP + 5-diphosphomevalonate -> ADP + Phosphate + CO2 + Isopentenyldiphosphate in the cytosol. ATP:(R)-5-diphosphomevalonate carboxy-lyase (dehydrating) (EC 4.1.1.33), no gene assigned.
- Isopentenyldiphosphate <-> DMAPP in the cytosol. Isopentenyl-diphosphate delta3-delta2-isomerase (EC 5.3.3.2), no gene assigned.
- Isopentenyldiphosphate + DMAPP -> PPi + Geranyldiphosphate in the cytosol. Dimethylallyl-diphosphate:isopentenyl-diphosphate (EC 2.5.1.1, 2.5.1.10, 2.5.1.29), no gene assigned.
- Isopentenyldiphosphate + Geranyldiphosphate -> PPi + Farnesyldiphosphate in the cytosol. Geranyl-diphosphate:isopentenyl-diphosphate geranyltrans-transferase (EC 2.5.1.1, 2.5.1.10, 2.5.1.29), no gene assigned.
- Isopentenyldiphosphate + Farnesyldiphosphate -> PPi + Geranylgeranyl diphosphate in the cytosol. trans,trans-Farnesyl-diphosphate:isopentenyl-diphosphate (EC 2.5.1.29), no gene assigned.
- 7 Isopentenyldiphosphate + Farnesyldiphosphate -> 7 PPi + all trans Decaprenyl diphosphate in the cytosol. decaprenyl synthase (EC 2.5.1.91), no gene assigned.
- 7 Isopentenyldiphosphate + trans,trans,cis-Geranylgeranyl diphosphate -> 7 PPi + Bactoprenyl diphosphate in the cytosol. di-trans,poly-cis-Decaprenyl-diphosphate:isopentenyl-diphosphate (EC 2.5.1.31), no gene assigned.
- NADPH + H+ + 2-trans,6-trans-Farnesal -> NADP + 2-trans,6-trans-Farnesol in the cytosol. 2-trans,6-trans-farnesol:NADP+ 1-oxidoreductase (EC 1.1.1.216), no gene assigned.
- CTP + 2-C-methyl-D-erythritol4-phosphate <-> PPi + 4--cytidine5-diphospho-2-C-methyl-D-erythritol in the cytosol. CTP: 2-C-Methyl-D-erythritol 4-phosphate cytidylyltransferase (EC 2.7.7.60), no gene assigned.
- ATP + 4--cytidine5-diphospho-2-C-methyl-D-erythritol <-> ADP + 2-phospho-4--cytidine5-diphospho-2-C-methyl-D-erythritol in the cytosol. ATP: 4-(Cytidine 5'-diphospho)-2-C-methyl-D-erythritol (EC 2.7.1.148), no gene assigned.
- CMP + 2-C-methyl-D-erythritol2-4-cyclodiphosphate -> 2-phospho-4--cytidine5-diphospho-2-C-methyl-D-erythritol in the cytosol. 2-Phospho-4-(cytidine 5'-diphospho)-2-C-methyl-D-erythritol (EC 4.6.1.12), no gene assigned.
- NADP + 2-C-methyl-D-erythritol4-phosphate <-> NADPH + H+ + 1-deoxy-D-xylulose5-phosphate in the cytosol. 1-Deoxy-D-xylulose-5-phosphate isomeroreductase (EC 1.1.1.267), no gene assigned.
- 2-C-methyl-D-erythritol2-4-cyclodiphosphate + 2 Reducedferredoxin <-> H2O + 1-Hydroxy-2-methyl-2-butenyl 4-diphosphate + 2 Oxidizedferredoxin in the cytosol. (E)-4-hydroxy-3-methylbut-2-en-1-yl-diphosphate:oxidized ferredoxinoxidoreductase (hydrating) (EC 1.17.7.1), no gene assigned.
- NADPH + H+ + 1-Hydroxy-2-methyl-2-butenyl 4-diphosphate -> H2O + NADP + Isopentenyldiphosphate in the cytosol. isopentenyl-diphosphate:NAD(P)+ oxidoreductase (EC 1.17.1.2), no gene assigned.
- NADH + H+ + 1-Hydroxy-2-methyl-2-butenyl 4-diphosphate -> H2O + NAD + DMAPP in the cytosol. 1-hydroxy-2-methyl-2-(E)-butenyl 4-diphosphate reductase (dmpp) (EC 1.17.1.2), no gene assigned.